727.972 (emmamglass/Bacterial_Pathogens_GENRE_Database): Glycerophospholipid metabolism
Organism: Haemophilus influenzae
10 reactions and 14 genes.
The model file names no subsystems; reactions are grouped by the subsystem or pathway that their identifiers have in BiGG, VMH, KEGG or MetaCyc, so a group may be only a fragment of its pathway.
Identifiers like hin:HI0160 are KEGG genes, often of other species, which seem to stand in for this genome's matching genes.

1. Phsophatidyl-L-serine carboxy-lyase, EC 4.1.1.65
   H+ + ps_BS <-> Phosphatidylethanolamine + CO2  (cytosol)
   Genes: hin:HI0160 or lwl:FHG68_12300 or lst:LSS_02669

2. Glycerophosphodiester phosphodiesterase (Glycerophosphoethanolamine), EC 3.1.4.2, 3.1.4.46
   Glycerophosphoethanolamine + H2O -> Aminoethanol + H+ + Glycerol-3-phosphate  (cytosol)
   Genes: hiu:HIB_08180 or hil:HICON_08010

3. RXN-6841, EC 1.1.5.3, 1.1.99.5
   FAD + Glycerol-3-phosphate <-> Glycerone-phosphate + FADH2  (cytosol)
   Genes: hiu:HIB_08140 or hin:HI0683 or hiu:HIB_08150

4. 1.1.1.8-RXN, EC 1.1.1.94
   NAD + Glycerol-3-phosphate <-> NADH + H+ + Glycerone-phosphate  (cytosol)
   Genes: hit:NTHI0860

5. Glycerol-3-Phosphate Dehydrogenase (Nad(P)+)-(Nadp), EC 1.1.1.94
   NADP + Glycerol-3-phosphate <-> NADPH + H+ + Glycerone-phosphate  (cytosol)
   Genes: hit:NTHI0860

6. CDPdiacylglycerol:sn-glycerol-3-phosphate 3-phosphatidyltransferase, EC 2.7.8.5
   Glycerol-3-phosphate + CDP-diacylglycerol <-> Phosphatidylglycerophosphate + CMP + H+  (cytosol)
   Genes: hit:NTHI0213

7. Phosphatidylglycerophosphate phosphohydrolase, EC 3.1.3.27
   H2O + Phosphatidylglycerophosphate <-> Phosphate + Phosphatidylglycerol  (cytosol)
   Genes: hit:NTHI1619 or hiu:HIB_02630

8. cardiolipin synthase, EC 2.7.8.-
   2 Phosphatidylglycerol <-> Cardiolipin + Glycerol  (cytosol)
   Genes: xph:XppCFBP6546_13635

9. Sn-Glycero-3-Phosphocholine Glycerophosphohydrolase, EC 3.1.4.2, 3.1.4.46
   Glycerophosphocholine + H2O -> Choline + H+ + Glycerol-3-phosphate  (cytosol)
   Genes: hiu:HIB_08180 or hil:HICON_08010

10. CTP:phosphatidate cytidyltransferase, EC 2.7.7.41
   CTP + 1,2-diacyl-sn-glycerol 3-phosphate <-> PPi + CDP-diacylglycerol  (cytosol)
   Genes: hiw:NTHI477_00792